Metabolic pathways - Ferruginibacter lapsinanis (part 2 of 6)
KEGG pathway flp01100
Organism: Ferruginibacter lapsinanis (Prokaryotes > Bacteria > Bacteroidota > Ferruginibacter)
The steps and any description are KEGG's general ones. This genome's genes are matched to them by orthology.
Only part of this genome's gene assignments is listed here.

Lysine biosynthesis, DAP aminotransferase pathway, aspartate => lysine (module M00527, complete in this genome)
Step 2: 4-Phospho-L-aspartate <=> L-Aspartate 4-semialdehyde. L-Aspartate 4-semialdehyde + Orthophosphate + NADP+ <=> 4-Phospho-L-aspartate + NADPH + H+ (R02291, EC 1.2.1.11). Catalysed by aspartate-semialdehyde dehydrogenase: LK994_04175.
Step 3: L-Aspartate 4-semialdehyde <=> (2S,4S)-4-Hydroxy-2,3,4,5-tetrahydrodipicolinate. L-Aspartate 4-semialdehyde + Pyruvate <=> (2S,4S)-4-Hydroxy-2,3,4,5-tetrahydrodipicolinate + H2O (R10147, EC 4.3.3.7). Catalysed by 4-hydroxy-tetrahydrodipicolinate synthase: dapA (LK994_09510).
Step 4: (2S,4S)-4-Hydroxy-2,3,4,5-tetrahydrodipicolinate <=> 2,3,4,5-Tetrahydrodipicolinate. 2,3,4,5-Tetrahydrodipicolinate + NAD+ + H2O <=> (2S,4S)-4-Hydroxy-2,3,4,5-tetrahydrodipicolinate + NADH + H+ (R04198, EC 1.17.1.8). Catalysed by 4-hydroxy-tetrahydrodipicolinate reductase: dapB (LK994_08315). Alternatively: 2,3,4,5-Tetrahydrodipicolinate + NADP+ + H2O <=> (2S,4S)-4-Hydroxy-2,3,4,5-tetrahydrodipicolinate + NADPH + H+ (R04199, EC 1.17.1.8). Catalysed by 4-hydroxy-tetrahydrodipicolinate reductase: dapB.
Step 5: 2,3,4,5-Tetrahydrodipicolinate <=> LL-2,6-Diaminoheptanedioate. LL-2,6-Diaminoheptanedioate + 2-Oxoglutarate <=> 2,3,4,5-Tetrahydrodipicolinate + L-Glutamate + H2O (R07613, EC 2.6.1.83). Catalysed by LL-diaminopimelate aminotransferase: LK994_10905.
Step 6: LL-2,6-Diaminoheptanedioate <=> meso-2,6-Diaminoheptanedioate (R02735, EC 5.1.1.7). Catalysed by diaminopimelate epimerase: dapF (LK994_09030).
Step 7: meso-2,6-Diaminoheptanedioate <=> L-Lysine. meso-2,6-Diaminoheptanedioate <=> L-Lysine + CO2 (R00451, EC 4.1.1.20). Catalysed by diaminopimelate decarboxylase: lysA (LK994_07470).

Deoxyribonucleotide biosynthesis, ADP/GDP/CDP/UDP => dATP/dGTP/dCTP/dUTP (module M00053, complete in this genome)
Step 1: ADP <=> dADP. dADP + Thioredoxin disulfide + H2O <=> Thioredoxin + ADP (R02017, EC 1.17.4.1). Catalysed by ribonucleoside-diphosphate reductase alpha chain: LK994_06595, LK994_09455, LK994_11445; ribonucleoside-diphosphate reductase beta chain: LK994_11440.
Step 2: dADP <=> dATP. ATP + dADP <=> ADP + dATP (R01137, EC 2.7.4.6). Catalysed by nucleoside-diphosphate kinase: LK994_12200.
Step 3: New starting compound: GDP <=> dGDP. dGDP + Thioredoxin disulfide + H2O <=> GDP + Thioredoxin (R02019, EC 1.17.4.1). Catalysed by ribonucleoside-diphosphate reductase alpha chain: LK994_06595, LK994_09455, LK994_11445; ribonucleoside-diphosphate reductase beta chain: LK994_11440.
Step 4: dGDP <=> dGTP. ATP + dGDP <=> ADP + dGTP (R01857, EC 2.7.4.6). Catalysed by nucleoside-diphosphate kinase: LK994_12200.
Step 5: New starting compound: CDP <=> dCDP. dCDP + Thioredoxin disulfide + H2O <=> Thioredoxin + CDP (R02024, EC 1.17.4.1). Catalysed by ribonucleoside-diphosphate reductase alpha chain: LK994_06595, LK994_09455, LK994_11445; ribonucleoside-diphosphate reductase beta chain: LK994_11440.
Step 6: dCDP <=> dCTP. ATP + dCDP <=> ADP + dCTP (R02326, EC 2.7.4.6). Catalysed by nucleoside-diphosphate kinase: LK994_12200.
Step 7: New starting compound: UDP <=> dUDP. dUDP + Thioredoxin disulfide + H2O <=> Thioredoxin + UDP (R02018, EC 1.17.4.1). Catalysed by ribonucleoside-diphosphate reductase alpha chain: LK994_06595, LK994_09455, LK994_11445; ribonucleoside-diphosphate reductase beta chain: LK994_11440.
Step 8: dUDP <=> dUTP. ATP + dUDP <=> ADP + dUTP (R02331, EC 2.7.4.6). Catalysed by nucleoside-diphosphate kinase: LK994_12200.

Siroheme biosynthesis, glutamyl-tRNA => siroheme (module M00846, complete in this genome)
Step 1: L-Glutamyl-tRNA(Glu) <=> (S)-4-Amino-5-oxopentanoate. Reaction R04109 (hemA), as in step 2 of module M00121.
Step 2: (S)-4-Amino-5-oxopentanoate <=> 5-Aminolevulinate. Reaction R02272 (hemL), as in step 3 of module M00121.
Step 3: 5-Aminolevulinate <=> Porphobilinogen. Reaction R00036 (hemB), as in step 4 of module M00121.
Step 4: Porphobilinogen <=> Hydroxymethylbilane. Reaction R00084 (hemC), as in step 5 of module M00121.
Step 5: Hydroxymethylbilane <=> Uroporphyrinogen III. Reaction R03165 (LK994_06660, LK994_10060), as in step 6 of module M00121.
Step 6: Uroporphyrinogen III <=> Precorrin 2. 2 S-Adenosyl-L-methionine + Uroporphyrinogen III <=> 2 S-Adenosyl-L-homocysteine + Precorrin 2 (R03194, EC 2.1.1.107). Catalysed by uroporphyrin-III C-methyltransferase / precorrin-2 dehydrogenase / sirohydrochlorin ferrochelatase: cobA (LK994_10125).
Step 7: Precorrin 2 <=> Sirohydrochlorin. Precorrin 2 + NAD+ <=> Sirohydrochlorin + NADH + H+ (R03947, EC 1.3.1.76). Catalysed by uroporphyrin-III C-methyltransferase / precorrin-2 dehydrogenase / sirohydrochlorin ferrochelatase: cobA; precorrin-2 dehydrogenase: LK994_10145.
Step 8: Sirohydrochlorin <=> Siroheme. Siroheme + 2 H+ <=> Fe2+ + Sirohydrochlorin (R02864, EC 4.99.1.4). Catalysed by uroporphyrin-III C-methyltransferase / precorrin-2 dehydrogenase / sirohydrochlorin ferrochelatase: cobA.

Tryptophan biosynthesis, chorismate => tryptophan (module M00023, complete in this genome)
Step 1: Chorismate <=> Anthranilate. Chorismate + Ammonia <=> Anthranilate + Pyruvate + H2O (R00985, EC 4.1.3.27). Catalysed by anthranilate synthase component I: LK994_11910; anthranilate synthase component II: LK994_11915. Alternatively: Chorismate + L-Glutamine <=> Anthranilate + Pyruvate + L-Glutamate (R00986, EC 4.1.3.27). Catalysed by anthranilate synthase component I: LK994_11910; anthranilate synthase component II: LK994_11915.
Step 2: Anthranilate <=> N-(5-Phospho-D-ribosyl)anthranilate. N-(5-Phospho-D-ribosyl)anthranilate + Diphosphate <=> Anthranilate + 5-Phospho-alpha-D-ribose 1-diphosphate (R01073, EC 2.4.2.18). Catalysed by anthranilate phosphoribosyltransferase: trpD (LK994_11920).
Step 3: N-(5-Phospho-D-ribosyl)anthranilate <=> 1-(2-Carboxyphenylamino)-1-deoxy-D-ribulose 5-phosphate (R03509, EC 5.3.1.24). Catalysed by phosphoribosylanthranilate isomerase: LK994_11930, LK994_11935.
Step 4: 1-(2-Carboxyphenylamino)-1-deoxy-D-ribulose 5-phosphate <=> Indoleglycerol phosphate. 1-(2-Carboxyphenylamino)-1-deoxy-D-ribulose 5-phosphate <=> Indoleglycerol phosphate + CO2 + H2O (R03508, EC 4.1.1.48). Catalysed by indole-3-glycerol phosphate synthase: trpC (LK994_11925).
Step 5: Indoleglycerol phosphate <=> L-Tryptophan. L-Serine + Indoleglycerol phosphate <=> L-Tryptophan + D-Glyceraldehyde 3-phosphate + H2O (R02722, EC 4.2.1.20). Catalysed by tryptophan synthase alpha chain: trpA (LK994_11955); tryptophan synthase beta chain: trpB (LK994_11945).

Pyrimidine degradation, uracil => beta-alanine, thymine => 3-aminoisobutanoate (module M00046, complete in this genome)
Step 1: Uracil <=> 5,6-Dihydrouracil. 5,6-Dihydrouracil + NAD+ <=> Uracil + NADH + H+ (R00977, EC 1.3.1.1). Catalysed by dihydropyrimidine dehydrogenase (NAD+) subunit PreT: LK994_02010; dihydropyrimidine dehydrogenase (NAD+) subunit PreA: preA (LK994_02005).
Step 2: 5,6-Dihydrouracil <=> 3-Ureidopropionate. 5,6-Dihydrouracil + H2O <=> 3-Ureidopropionate (R02269, EC 3.5.2.2). Catalysed by dihydropyrimidinase: hydA (LK994_02025).
Step 3: 3-Ureidopropionate <=> beta-Alanine. 3-Ureidopropionate + H2O <=> beta-Alanine + CO2 + Ammonia (R00905, EC 3.5.1.6). Catalysed by beta-ureidopropionase: LK994_02015; beta-ureidopropionase / N-carbamoyl-L-amino-acid hydrolase: LK994_02000.
Step 4: New starting compound: Thymine <=> (R)-5,6-Dihydrothymine. (R)-5,6-Dihydrothymine + NAD+ <=> Thymine + NADH + H+ (R11026, EC 1.3.1.1). Catalysed by dihydropyrimidine dehydrogenase (NAD+) subunit PreT: LK994_02010; dihydropyrimidine dehydrogenase (NAD+) subunit PreA: preA.
Step 5: (R)-5,6-Dihydrothymine <=> (R)-3-Ureidoisobutyrate. (R)-5,6-Dihydrothymine + H2O <=> (R)-3-Ureidoisobutyrate (R03055, EC 3.5.2.2). Catalysed by dihydropyrimidinase: hydA.
Step 6: (R)-3-Ureidoisobutyrate <=> (R)-3-Amino-2-methylpropanoate. (R)-3-Ureidoisobutyrate + H2O <=> (R)-3-Amino-2-methylpropanoate + CO2 + Ammonia (R04666, EC 3.5.1.6). Catalysed by beta-ureidopropionase: LK994_02015; beta-ureidopropionase / N-carbamoyl-L-amino-acid hydrolase: LK994_02000.

Threonine biosynthesis, aspartate => homoserine => threonine (module M00018, complete in this genome)
Step 1: L-Aspartate <=> 4-Phospho-L-aspartate. Reaction R00480 (LK994_00020, LK994_01675, thrA), as in step 1 of module M00527.
Step 2: 4-Phospho-L-aspartate <=> L-Aspartate 4-semialdehyde. Reaction R02291 (LK994_04175), as in step 2 of module M00527.
Step 3: L-Aspartate 4-semialdehyde <=> L-Homoserine. L-Homoserine + NAD+ <=> L-Aspartate 4-semialdehyde + NADH + H+ (R01773, EC 1.1.1.3). Catalysed by bifunctional aspartokinase / homoserine dehydrogenase 1: thrA. Alternatively: L-Homoserine + NADP+ <=> L-Aspartate 4-semialdehyde + NADPH + H+ (R01775, EC 1.1.1.3). Catalysed by bifunctional aspartokinase / homoserine dehydrogenase 1: thrA.
Step 4: L-Homoserine <=> O-Phospho-L-homoserine. ATP + L-Homoserine <=> ADP + O-Phospho-L-homoserine (R01771, EC 2.7.1.39). Catalysed by homoserine kinase: LK994_13310.
Step 5: O-Phospho-L-homoserine <=> L-Threonine. O-Phospho-L-homoserine + H2O <=> L-Threonine + Orthophosphate (R01466, EC 4.2.3.1). Catalysed by threonine synthase: thrC (LK994_13305).

Menaquinone biosynthesis, futalosine pathway (module M00930, complete in this genome)
Step 1: Chorismate <=> 3-[(1-Carboxyvinyl)oxy]benzoate. Chorismate <=> 3-[(1-Carboxyvinyl)oxy]benzoate + H2O (R10666, EC 4.2.1.151). Catalysed by chorismate dehydratase: LK994_10420.
Step 2: 3-[(1-Carboxyvinyl)oxy]benzoate <=> 6-Amino-6-deoxyfutalosine. S-Adenosyl-L-methionine + 3-[(1-Carboxyvinyl)oxy]benzoate + H2O <=> 6-Amino-6-deoxyfutalosine + L-Methionine + HCO3- (R10667, EC 2.5.1.120). Catalysed by aminodeoxyfutalosine synthase: mqnE (LK994_13040).
Step 3: 6-Amino-6-deoxyfutalosine <=> Futalosine. 6-Amino-6-deoxyfutalosine + H2O <=> Futalosine + Ammonia (R10695, EC 3.5.4.40). Catalysed by aminodeoxyfutalosine deaminase: LK994_05655.
Step 4: Futalosine <=> Dehypoxanthine futalosine. Futalosine + H2O <=> Dehypoxanthine futalosine + Hypoxanthine (R08587, EC 3.2.2.26). Catalysed by futalosine hydrolase: LK994_09895.
Step 5: Dehypoxanthine futalosine <=> Cyclic dehypoxanthine futalosine. Dehypoxanthine futalosine + S-Adenosyl-L-methionine <=> Cyclic dehypoxanthine futalosine + 5'-Deoxyadenosine + L-Methionine (R08588, EC 1.21.98.1). Catalysed by cyclic dehypoxanthinyl futalosine synthase: mqnC (LK994_04645).
Step 6: Cyclic dehypoxanthine futalosine <=> 1,4-Dihydroxy-6-naphthoate. Cyclic dehypoxanthine futalosine <=> 1,4-Dihydroxy-6-naphthoate + Glycerone (R08589, EC 4.1.99.29). Catalysed by 5,8-dihydroxy-2-naphthoate synthase: LK994_09890.

Guanine ribonucleotide biosynthesis, IMP => GDP,GTP (module M00050, complete in this genome)
Step 1: IMP <=> Xanthosine 5'-phosphate. IMP + NAD+ + H2O <=> Xanthosine 5'-phosphate + NADH + H+ (R01130, EC 1.1.1.205). Catalysed by IMP dehydrogenase: guaB (LK994_07595).
Step 2: Xanthosine 5'-phosphate <=> GMP. ATP + Xanthosine 5'-phosphate + Ammonia <=> AMP + Diphosphate + GMP (R01230, EC 6.3.5.2). Catalysed by GMP synthase (glutamine-hydrolysing): guaA (LK994_07985). Alternatively: ATP + Xanthosine 5'-phosphate + L-Glutamine + H2O <=> AMP + Diphosphate + GMP + L-Glutamate (R01231, EC 6.3.5.2). Catalysed by GMP synthase (glutamine-hydrolysing): guaA.
Step 3: GMP <=> GDP. ATP + GMP <=> ADP + GDP (R00332, EC 2.7.4.8). Catalysed by guanylate kinase: gmk (LK994_03285).
Step 4: GDP <=> GTP. ATP + GDP <=> ADP + GTP (R00330, EC 2.7.4.6). Catalysed by nucleoside-diphosphate kinase: LK994_12200.

Pyrimidine ribonucleotide biosynthesis, UMP => UDP/UTP,CDP/CTP (module M00052, complete in this genome)
Step 1: UMP <=> UDP. ATP + UMP <=> ADP + UDP (R00158, EC 2.7.4.22). Catalysed by uridylate kinase: pyrH (LK994_03905).
Step 2: UDP <=> UTP. ATP + UDP <=> ADP + UTP (R00156, EC 2.7.4.6). Catalysed by nucleoside-diphosphate kinase: LK994_12200.
Step 3: UTP <=> CTP. ATP + UTP + Ammonia <=> ADP + Orthophosphate + CTP (R00571, EC 6.3.4.2). Catalysed by CTP synthase: LK994_01110. Alternatively: ATP + UTP + L-Glutamine + H2O <=> ADP + Orthophosphate + CTP + L-Glutamate (R00573, EC 6.3.4.2). Catalysed by CTP synthase: LK994_01110.
Step 4: CTP <=> CDP. ATP + CDP <=> ADP + CTP (R00570, EC 2.7.4.6). Catalysed by nucleoside-diphosphate kinase: LK994_12200.

NAD biosynthesis, aspartate => quinolinate => NAD (module M00115, complete in this genome)
Step 1: L-Aspartate <=> Iminoaspartate. L-Aspartate + Oxygen <=> Iminoaspartate + Hydrogen peroxide (R00481, EC 1.4.3.16). Catalysed by L-aspartate oxidase: nadB (LK994_02960).
Step 2: Iminoaspartate <=> Quinolinate. Quinolinate + 2 H2O + Orthophosphate <=> Iminoaspartate + Glycerone phosphate (R04292, EC 2.5.1.72). Catalysed by quinolinate synthase: nadA (LK994_04515).
Step 3: Quinolinate <=> Nicotinate D-ribonucleotide. Nicotinate D-ribonucleotide + Diphosphate + CO2 <=> Quinolinate + 5-Phospho-alpha-D-ribose 1-diphosphate (R03348, EC 2.4.2.19). Catalysed by nicotinate-nucleotide pyrophosphorylase (carboxylating): nadC (LK994_06725).
Step 4: Nicotinate D-ribonucleotide <=> Deamino-NAD+. ATP + Nicotinate D-ribonucleotide <=> Diphosphate + Deamino-NAD+ (R03005, EC 2.7.7.18). Catalysed by nicotinate-nucleotide adenylyltransferase: LK994_04555.
Step 5: Deamino-NAD+ <=> NAD+. ATP + Deamino-NAD+ + L-Glutamine + H2O <=> AMP + Diphosphate + NAD+ + L-Glutamate (R00257, EC 6.3.5.1). Catalysed by NAD+ synthase (glutamine-hydrolysing): LK994_06755.

Pentose phosphate pathway, non-oxidative phase, fructose-6P => ribose-5P (module M00007, complete in this genome)
Step 1: D-Fructose 6-phosphate + D-Glyceraldehyde 3-phosphate <=> D-Erythrose 4-phosphate + D-Xylulose 5-phosphate (R01067, EC 2.2.1.1). Catalysed by transketolase: LK994_02805, LK994_03135.
Step 2: D-Erythrose 4-phosphate + D-Fructose 6-phosphate <=> Sedoheptulose 7-phosphate + D-Glyceraldehyde 3-phosphate. Sedoheptulose 7-phosphate + D-Glyceraldehyde 3-phosphate <=> D-Erythrose 4-phosphate + D-Fructose 6-phosphate (R08575, EC 2.2.1.2). Catalysed by transaldolase: fsa (LK994_11885).
Step 3: Sedoheptulose 7-phosphate + D-Glyceraldehyde 3-phosphate <=> D-Ribose 5-phosphate + D-Xylulose 5-phosphate (R01641, EC 2.2.1.1). Catalysed by transketolase: LK994_02805, LK994_03135.
Step 4: D-Xylulose 5-phosphate <=> D-Ribulose 5-phosphate. D-Ribulose 5-phosphate <=> D-Xylulose 5-phosphate (R01529, EC 5.1.3.1). Catalysed by ribulose-phosphate 3-epimerase: rpe (LK994_13695).
Step 5: D-Ribulose 5-phosphate <=> D-Ribose 5-phosphate. D-Ribose 5-phosphate <=> D-Ribulose 5-phosphate (R01056, EC 5.3.1.6). Catalysed by ribose 5-phosphate isomerase B: rpiB (LK994_05630).

Coenzyme A biosynthesis, pantothenate => CoA (module M00120, complete in this genome)
Step 1: Pantothenate <=> D-4'-Phosphopantothenate. ATP + Pantothenate <=> ADP + D-4'-Phosphopantothenate (R03018, EC 2.7.1.33). Catalysed by type III pantothenate kinase: LK994_05490.
Step 2: D-4'-Phosphopantothenate <=> (R)-4'-Phosphopantothenoyl-L-cysteine. CTP + D-4'-Phosphopantothenate + L-Cysteine <=> CMP + Diphosphate + (R)-4'-Phosphopantothenoyl-L-cysteine (R04231, EC 6.3.2.5). Catalysed by phosphopantothenoylcysteine decarboxylase / phosphopantothenate---cysteine ligase: coaBC (LK994_08045).
Step 3: (R)-4'-Phosphopantothenoyl-L-cysteine <=> Pantetheine 4'-phosphate. (R)-4'-Phosphopantothenoyl-L-cysteine <=> Pantetheine 4'-phosphate + CO2 (R03269, EC 4.1.1.36). Catalysed by phosphopantothenoylcysteine decarboxylase / phosphopantothenate---cysteine ligase: coaBC.
Step 4: Pantetheine 4'-phosphate <=> Dephospho-CoA. ATP + Pantetheine 4'-phosphate <=> Diphosphate + Dephospho-CoA (R03035, EC 2.7.7.3). Catalysed by pantetheine-phosphate adenylyltransferase: coaD (LK994_13215).
Step 5: Dephospho-CoA <=> CoA. ATP + Dephospho-CoA <=> ADP + CoA (R00130, EC 2.7.1.24). Catalysed by dephospho-CoA kinase: coaE (LK994_09145).

Biotin biosynthesis, pimeloyl-ACP/CoA => biotin (module M00123, complete in this genome)
Step 1: Pimeloyl-[acyl-carrier protein] <=> 8-Amino-7-oxononanoate. Pimeloyl-[acyl-carrier protein] + L-Alanine <=> 8-Amino-7-oxononanoate + Acyl-carrier protein + CO2 (R10124, EC 2.3.1.47). Catalysed by 8-amino-7-oxononanoate synthase: LK994_11465.
Step 2: New starting compound: Pimeloyl-CoA <=> 8-Amino-7-oxononanoate. Pimeloyl-CoA + L-Alanine <=> 8-Amino-7-oxononanoate + CoA + CO2 (R03210, EC 2.3.1.47). Catalysed by 8-amino-7-oxononanoate synthase: LK994_11465.
Step 3: 8-Amino-7-oxononanoate <=> 7,8-Diaminononanoate. S-Adenosyl-L-methionine + 8-Amino-7-oxononanoate <=> S-Adenosyl-4-methylthio-2-oxobutanoate + 7,8-Diaminononanoate (R03231, EC 2.6.1.62). Catalysed by adenosylmethionine---8-amino-7-oxononanoate aminotransferase: bioA (LK994_11455).
Step 4: 7,8-Diaminononanoate <=> Dethiobiotin. ATP + 7,8-Diaminononanoate + CO2 <=> ADP + Orthophosphate + Dethiobiotin (R03182, EC 6.3.3.3). Catalysed by dethiobiotin synthetase: bioD (LK994_11460).
Step 5: Dethiobiotin <=> Biotin. Dethiobiotin + Sulfur donor + 2 S-Adenosyl-L-methionine + 2 e- + 2 H+ <=> Biotin + 2 L-Methionine + 2 5'-Deoxyadenosine (R01078, EC 2.8.1.6). Catalysed by biotin synthase: bioB (LK994_11470).

Galacturonate degradation, bacteria, galacturonate => pyruvate + glyceraldehyde-3P (module M00631, complete in this genome)
Step 1: D-Galacturonate <=> D-Tagaturonate (R01983, EC 5.3.1.12). Catalysed by glucuronate isomerase: uxaC (LK994_12685).
Step 2: D-Tagaturonate <=> D-Altronate. D-Altronate + NAD+ <=> D-Tagaturonate + NADH + H+ (R02555, EC 1.1.1.58). Catalysed by tagaturonate reductase: LK994_12695.
Step 3: D-Altronate <=> 2-Dehydro-3-deoxy-D-gluconate. D-Altronate <=> 2-Dehydro-3-deoxy-D-gluconate + H2O (R01540, EC 4.2.1.7). Catalysed by altronate hydrolase: LK994_12690.
Step 4: 2-Dehydro-3-deoxy-D-gluconate <=> 2-Dehydro-3-deoxy-6-phospho-D-gluconate. ATP + 2-Dehydro-3-deoxy-D-gluconate <=> ADP + 2-Dehydro-3-deoxy-6-phospho-D-gluconate (R01541, EC 2.7.1.45). Catalysed by 2-dehydro-3-deoxygluconokinase: LK994_12130, LK994_12680.
Step 5: 2-Dehydro-3-deoxy-6-phospho-D-gluconate <=> Pyruvate + D-Glyceraldehyde 3-phosphate. 2-Dehydro-3-deoxy-6-phospho-D-gluconate <=> D-Glyceraldehyde 3-phosphate + Pyruvate (R05605, EC 4.1.2.14). Catalysed by 2-dehydro-3-deoxyphosphogluconate aldolase / (4S)-4-hydroxy-2-oxoglutarate aldolase: LK994_12135.

Methionine degradation (module M00035, complete in this genome)
Step 1: L-Methionine <=> S-Adenosyl-L-methionine. Orthophosphate + Diphosphate + S-Adenosyl-L-methionine <=> ATP + L-Methionine + H2O (R00177, EC 2.5.1.6). Catalysed by S-adenosylmethionine synthetase: metK (LK994_11560).
Step 2: S-Adenosyl-L-methionine <=> S-Adenosyl-L-homocysteine. S-Adenosyl-L-methionine + DNA cytosine <=> S-Adenosyl-L-homocysteine + 5-Methylcytosine in DNA (R04858, EC 2.1.1.37). Catalysed by DNA (cytosine-5)-methyltransferase 1: LK994_02340, LK994_10570.
Step 3: S-Adenosyl-L-homocysteine <=> L-Homocysteine. S-Adenosyl-L-homocysteine + H2O <=> Adenosine + L-Homocysteine (R00192, EC 3.13.2.1). Catalysed by adenosylhomocysteinase: ahcY (LK994_11380).
Step 4: L-Serine + L-Homocysteine <=> L-Cystathionine. L-Serine + L-Homocysteine <=> L-Cystathionine + H2O (R01290, EC 4.2.1.22). Catalysed by cystathionine beta-synthase: LK994_08930.

Adenine ribonucleotide biosynthesis, IMP => ADP,ATP (module M00049, complete in this genome)
Step 1: IMP <=> N6-(1,2-Dicarboxyethyl)-AMP. GTP + IMP + L-Aspartate <=> GDP + Orthophosphate + N6-(1,2-Dicarboxyethyl)-AMP (R01135, EC 6.3.4.4). Catalysed by adenylosuccinate synthase: LK994_02680.
Step 2: N6-(1,2-Dicarboxyethyl)-AMP <=> AMP. N6-(1,2-Dicarboxyethyl)-AMP <=> Fumarate + AMP (R01083, EC 4.3.2.2). Catalysed by adenylosuccinate lyase: purB.
Step 3: AMP <=> ADP. ATP + AMP <=> 2 ADP (R00127, EC 2.7.4.3). Catalysed by adenylate kinase: LK994_05085.
Step 4: ADP <=> ATP. ATP + NDP <=> ADP + Nucleoside triphosphate (R00331, EC 2.7.4.6). Catalysed by nucleoside-diphosphate kinase: LK994_12200.

CMP-KDO biosynthesis, ribulose-5P => CMP-KDO (module M00063, complete in this genome)
Step 1: D-Ribulose 5-phosphate <=> D-Arabinose 5-phosphate. D-Arabinose 5-phosphate <=> D-Ribulose 5-phosphate (R01530, EC 5.3.1.13). Catalysed by arabinose-5-phosphate isomerase: LK994_04475.
Step 2: D-Arabinose 5-phosphate <=> 3-Deoxy-D-manno-octulosonate 8-phosphate. 3-Deoxy-D-manno-octulosonate 8-phosphate + Orthophosphate <=> Phosphoenolpyruvate + D-Arabinose 5-phosphate + H2O (R03254, EC 2.5.1.55). Catalysed by 2-dehydro-3-deoxyphosphooctonate aldolase (KDO 8-P synthase): kdsA (LK994_00375).
Step 3: 3-Deoxy-D-manno-octulosonate 8-phosphate <=> 3-Deoxy-D-manno-octulosonate. 3-Deoxy-D-manno-octulosonate 8-phosphate + H2O <=> 3-Deoxy-D-manno-octulosonate + Orthophosphate (R03350, EC 3.1.3.45). Catalysed by 3-deoxy-D-manno-octulosonate 8-phosphate phosphatase (KDO 8-P phosphatase): LK994_11760.
Step 4: 3-Deoxy-D-manno-octulosonate <=> CMP-3-deoxy-D-manno-octulosonate. CTP + 3-Deoxy-D-manno-octulosonate <=> Diphosphate + CMP-3-deoxy-D-manno-octulosonate (R03351, EC 2.7.7.38). Catalysed by 3-deoxy-manno-octulosonate cytidylyltransferase (CMP-KDO synthetase): kdsB (LK994_04625).

Isoleucine biosynthesis, pyruvate => 2-oxobutanoate (module M00535, complete in this genome)
Step 1: Pyruvate <=> (R)-2-Methylmalate. Acetyl-CoA + Pyruvate + H2O <=> (R)-2-Methylmalate + CoA (R07399, EC 2.3.3.21). Catalysed by (R)-citramalate synthase: LK994_05805.
Step 2: (R)-2-Methylmalate <=> 2-Methylmaleate. (R)-2-Methylmalate <=> 2-Methylmaleate + H2O (R03896, EC 4.2.1.35). Catalysed by 3-isopropylmalate/(R)-2-methylmalate dehydratase large subunit: leuC (LK994_05820); 3-isopropylmalate/(R)-2-methylmalate dehydratase small subunit: leuD (LK994_05810).
Step 3: 2-Methylmaleate <=> D-erythro-3-Methylmalate. 2-Methylmaleate + H2O <=> D-erythro-3-Methylmalate (R03898, EC 4.2.1.35). Catalysed by 3-isopropylmalate/(R)-2-methylmalate dehydratase large subunit: leuC; 3-isopropylmalate/(R)-2-methylmalate dehydratase small subunit: leuD.
Step 4: D-erythro-3-Methylmalate <=> 2-Oxobutanoate. 2-Oxobutanoate + CO2 + NADH + H+ <=> D-erythro-3-Methylmalate + NAD+ (R00994, EC 1.1.1.85). Catalysed by 3-isopropylmalate dehydrogenase: leuB (LK994_05800), leuB (LK994_10975).

Glycine cleavage system (module M00621, complete in this genome)
Step 1: Glycine + Lipoylprotein <=> [Protein]-S8-aminomethyldihydrolipoyllysine + CO2 (R03425, EC 1.4.4.2). Catalysed by glycine cleavage system P protein (glycine dehydrogenase): gcvP (LK994_00545).
Step 2: [Protein]-S8-aminomethyldihydrolipoyllysine + Tetrahydrofolate <=> Dihydrolipoylprotein + 5,10-Methylenetetrahydrofolate + Ammonia (R04125, EC 2.1.2.10). Catalysed by glycine cleavage system T protein (aminomethyltransferase): gcvT (LK994_04885).
Step 3: Dihydrolipoylprotein <=> Lipoylprotein. Dihydrolipoylprotein + NAD+ <=> Lipoylprotein + NADH + H+ (R03815, EC 1.8.1.4). Catalysed by dihydrolipoyl dehydrogenase: lpdA.
Step 4: From the substrate of step 2: Glycine + Tetrahydrofolate <=> Ammonia + 5,10-Methylenetetrahydrofolate. Glycine + Tetrahydrofolate + NAD+ <=> 5,10-Methylenetetrahydrofolate + Ammonia + CO2 + NADH + H+ (R01221, EC 1.4.1.27). Catalysed by glycine cleavage system P protein (glycine dehydrogenase): gcvP; dihydrolipoyl dehydrogenase: lpdA; glycine cleavage system T protein (aminomethyltransferase): gcvT; glycine cleavage system H protein: gcvH (LK994_03255).

Leucine biosynthesis, 2-oxoisovalerate => 2-oxoisocaproate (module M00432, complete in this genome)
Step 1: 3-Methyl-2-oxobutanoic acid + Acetyl-CoA <=> alpha-Isopropylmalate. alpha-Isopropylmalate + CoA <=> Acetyl-CoA + 3-Methyl-2-oxobutanoic acid + H2O (R01213, EC 2.3.3.13). Catalysed by 2-isopropylmalate synthase: LK994_10965.
Step 2: alpha-Isopropylmalate => (2R,3S)-3-Isopropylmalate. alpha-Isopropylmalate <=> 2-Isopropylmaleate + H2O (R03968, EC 4.2.1.33). Catalysed by 3-isopropylmalate/(R)-2-methylmalate dehydratase large subunit: leuC; 3-isopropylmalate/(R)-2-methylmalate dehydratase small subunit: leuD. Then: (2R,3S)-3-Isopropylmalate <=> 2-Isopropylmaleate + H2O (R04001, EC 4.2.1.33). Catalysed by 3-isopropylmalate/(R)-2-methylmalate dehydratase large subunit: leuC; 3-isopropylmalate/(R)-2-methylmalate dehydratase small subunit: leuD.
Step 3: (2R,3S)-3-Isopropylmalate <=> 4-Methyl-2-oxopentanoate. (2R,3S)-3-Isopropylmalate + NAD+ <=> (2S)-2-Isopropyl-3-oxosuccinate + NADH + H+ (R04426, EC 1.1.1.85). Catalysed by 3-isopropylmalate dehydrogenase: leuB. Then: 4-Methyl-2-oxopentanoate + CO2 <=> (2S)-2-Isopropyl-3-oxosuccinate (R01652). Non-enzymatic.

Fatty acid biosynthesis, initiation (module M00082, complete in this genome)
Step 1: Acetyl-CoA <=> Malonyl-CoA. ATP + Acetyl-CoA + HCO3- <=> ADP + Orthophosphate + Malonyl-CoA (R00742, EC 6.4.1.2). Catalysed by acetyl-CoA carboxylase, biotin carboxylase subunit: accC (LK994_10015); acetyl-CoA carboxylase carboxyl transferase subunit alpha: LK994_09240; acetyl-CoA carboxylase carboxyl transferase subunit beta: accD (LK994_08915); acetyl-CoA carboxylase biotin carboxyl carrier protein: accB (LK994_10010).
Step 2: Malonyl-CoA <=> Malonyl-[acyl-carrier protein]. Malonyl-CoA + Acyl-carrier protein <=> CoA + Malonyl-[acyl-carrier protein] (R01626, EC 2.3.1.39). Catalysed by [acyl-carrier-protein] S-malonyltransferase: fabD (LK994_09910).
Step 3: From the substrate of step 1: Acetyl-CoA <=> Acetyl-[acyl-carrier protein]. Reaction R01624.
Step 4: Acetyl-[acyl-carrier protein] + Malonyl-[acyl-carrier protein] <=> Acetoacetyl-[acp]. Reaction R04355 (fabF), as in step 1 of module M00083.
Alternative to steps 3-4: Acetyl-CoA + Malonyl-[acyl-carrier protein] <=> Acetoacetyl-[acp]. Acetyl-CoA + Malonyl-[acyl-carrier protein] <=> Acetoacetyl-[acp] + CoA + CO2 (R10707, EC 2.3.1.180). Catalysed by 3-oxoacyl-[acyl-carrier-protein] synthase III: LK994_07560.

Pyruvate oxidation, pyruvate => acetyl-CoA (module M00307, complete in this genome)
Step 1: Pyruvate + Thiamin diphosphate => 2-(alpha-Hydroxyethyl)thiamine diphosphate. Pyruvate + Thiamin diphosphate <=> 2-(alpha-Hydroxyethyl)thiamine diphosphate + CO2 (R00014, EC 1.2.4.1, 2.2.1.6). Catalysed by pyruvate dehydrogenase E1 component subunit alpha: pdhA (LK994_12250); pyruvate dehydrogenase E1 component subunit beta: LK994_11585; acetolactate synthase I/II/III large subunit: ilvB; acetolactate synthase I/III small subunit: ilvN.
Step 2: 2-(alpha-Hydroxyethyl)thiamine diphosphate + Enzyme N6-(lipoyl)lysine <=> [Dihydrolipoyllysine-residue acetyltransferase] S-acetyldihydrolipoyllysine + Thiamin diphosphate (R03270, EC 1.2.4.1). Catalysed by pyruvate dehydrogenase E1 component subunit alpha: pdhA; pyruvate dehydrogenase E1 component subunit beta: LK994_11585.
Step 3: [Dihydrolipoyllysine-residue acetyltransferase] S-acetyldihydrolipoyllysine => Acetyl-CoA + Enzyme N6-(dihydrolipoyl)lysine. Acetyl-CoA + Enzyme N6-(dihydrolipoyl)lysine <=> CoA + [Dihydrolipoyllysine-residue acetyltransferase] S-acetyldihydrolipoyllysine (R02569, EC 2.3.1.12). Catalysed by pyruvate dehydrogenase E2 component (dihydrolipoyllysine-residue acetyltransferase): LK994_02450.
Alternative to steps 1-3: Pyruvate <=> Acetyl-CoA. Pyruvate + CoA + NAD+ <=> Acetyl-CoA + CO2 + NADH + H+ (R00209, EC 1.2.1.104). Catalysed by pyruvate dehydrogenase E1 component subunit alpha: pdhA; pyruvate dehydrogenase E1 component subunit beta: LK994_11585; dihydrolipoyl dehydrogenase: lpdA; pyruvate dehydrogenase E2 component (dihydrolipoyllysine-residue acetyltransferase): LK994_02450. Alternatively: 2 Reduced ferredoxin + Acetyl-CoA + CO2 + 2 H+ <=> 2 Oxidized ferredoxin + Pyruvate + CoA (R01196, EC 1.2.7.1, 1.2.7.11). Catalysed by 2-oxoglutarate/2-oxoacid ferredoxin oxidoreductase subunit alpha: LK994_06210; 2-oxoglutarate/2-oxoacid ferredoxin oxidoreductase subunit beta: LK994_04180; pyruvate-ferredoxin/flavodoxin oxidoreductase: nifJ (LK994_03890). Alternatively: Pyruvate + CoA + Oxidized flavodoxin <=> Acetyl-CoA + CO2 + Reduced flavodoxin (R10866, EC 1.2.8.1). Catalysed by pyruvate-ferredoxin/flavodoxin oxidoreductase: nifJ.
Step 4: Enzyme N6-(dihydrolipoyl)lysine <=> Enzyme N6-(lipoyl)lysine. Reaction R07618 (lpdA), as in step 6 of module M00009.

dTDP-L-Rha biosynthesis, Glc-1P => dTDP-L-Rha (module M00793, complete in this genome)
Step 1: D-Glucose 1-phosphate <=> dTDP-glucose. dTTP + D-Glucose 1-phosphate <=> Diphosphate + dTDP-glucose (R02328, EC 2.7.7.24). Catalysed by glucose-1-phosphate thymidylyltransferase: LK994_02120, rfbA (LK994_03660).
Step 2: dTDP-glucose <=> dTDP-4-oxo-6-deoxy-D-glucose. dTDP-glucose <=> dTDP-4-oxo-6-deoxy-D-glucose + H2O (R06513, EC 4.2.1.46). Catalysed by dTDP-glucose 4,6-dehydratase: rfbB (LK994_03665), LK994_07515.
Step 3: dTDP-4-oxo-6-deoxy-D-glucose <=> dTDP-4-dehydro-beta-L-rhamnose (R06514, EC 5.1.3.13). Catalysed by dTDP-4-dehydrorhamnose 3,5-epimerase: rfbC (LK994_07530), rfbC (LK994_10435).
Step 4: dTDP-4-dehydro-beta-L-rhamnose <=> dTDP-L-rhamnose. dTDP-L-rhamnose + NADP+ <=> dTDP-4-dehydro-beta-L-rhamnose + NADPH + H+ (R02777, EC 1.1.1.133). Catalysed by dTDP-4-dehydrorhamnose reductase: rfbD (LK994_07535).

Lipoic acid biosynthesis, plants and bacteria, octanoyl-ACP => dihydrolipoyl-E2/H (module M00881, complete in this genome)
Step 1: Octanoyl-[acp] <=> [Lipoyl-carrier protein E2]-N6-octanoyl-L-lysine. Octanoyl-[acp] + Lipoyl-carrier protein E2 <=> [Lipoyl-carrier protein E2]-N6-octanoyl-L-lysine + Acyl-carrier protein (R12427, EC 2.3.1.181). Catalysed by lipoyl(octanoyl) transferase: lipB (LK994_10865).
Step 2: [Lipoyl-carrier protein E2]-N6-octanoyl-L-lysine <=> Enzyme N6-(dihydrolipoyl)lysine. [Lipoyl-carrier protein E2]-N6-octanoyl-L-lysine + [Fe-S] cluster scaffold protein carrying a [4Fe-4S]2+ cluster + 2 S-Adenosyl-L-methionine + 2 Reduced [2Fe-2S] ferredoxin + 8 H+ <=> Enzyme N6-(dihydrolipoyl)lysine + [Fe-S] cluster scaffold protein + 2 Hydrogen sulfide + 4 Fe2+ + 2 L-Methionine + 2 5'-Deoxyadenosine + 2 Oxidized [2Fe-2S] ferredoxin (R12423, EC 2.8.1.8). Catalysed by lipoyl synthase: lipA (LK994_11790).
Step 3: From the substrate of step 1: Octanoyl-[acp] <=> [Glycine cleavage system H]-N6-octanoyl-L-lysine. Octanoyl-[acp] + Glycine cleavage system H <=> [Glycine cleavage system H]-N6-octanoyl-L-lysine + Acyl-carrier protein (R12428, EC 2.3.1.181). Catalysed by lipoyl(octanoyl) transferase: lipB.
Step 4: [Glycine cleavage system H]-N6-octanoyl-L-lysine <=> Dihydrolipoylprotein. [Glycine cleavage system H]-N6-octanoyl-L-lysine + [Fe-S] cluster scaffold protein carrying a [4Fe-4S]2+ cluster + 2 S-Adenosyl-L-methionine + 2 Reduced [2Fe-2S] ferredoxin + 8 H+ <=> Dihydrolipoylprotein + [Fe-S] cluster scaffold protein + 2 Hydrogen sulfide + 4 Fe2+ + 2 L-Methionine + 2 5'-Deoxyadenosine + 2 Oxidized [2Fe-2S] ferredoxin (R12424, EC 2.8.1.8). Catalysed by lipoyl synthase: lipA.

Proline metabolism (module M00972, complete in this genome)
Step 1: L-Ornithine <=> L-Glutamate 5-semialdehyde. L-Ornithine + 2-Oxoglutarate <=> L-Glutamate 5-semialdehyde + L-Glutamate (R00667, EC 2.6.1.13). Catalysed by ornithine--oxo-acid transaminase: rocD (LK994_11420).
Step 2: L-Glutamate 5-semialdehyde <=> (S)-1-Pyrroline-5-carboxylate. L-Glutamate 5-semialdehyde <=> (S)-1-Pyrroline-5-carboxylate + H2O (R03314). Non-enzymatic.
Step 3: (S)-1-Pyrroline-5-carboxylate <=> L-Proline. L-Proline + NAD+ <=> (S)-1-Pyrroline-5-carboxylate + NADH + H+ (R01248, EC 1.5.1.2). Catalysed by pyrroline-5-carboxylate reductase: proC (LK994_08130). Alternatively: L-Proline + NADP+ <=> (S)-1-Pyrroline-5-carboxylate + NADPH + H+ (R01251, EC 1.5.1.2). Catalysed by pyrroline-5-carboxylate reductase: proC.
Step 4: L-Proline <=> (S)-1-Pyrroline-5-carboxylate. L-Proline + Quinone <=> (S)-1-Pyrroline-5-carboxylate + Hydroquinone (R01253, EC 1.5.5.2). Catalysed by proline dehydrogenase: LK994_07970.

Guanine ribonucleotide degradation, GMP => Urate (module M00959, complete in this genome)
Step 1: GMP <=> Guanosine. GMP + H2O <=> Guanosine + Orthophosphate (R01227, EC 3.1.3.5). Catalysed by 5'-nucleotidase: LK994_02075; 5'/3'-nucleotidase: surE (LK994_07780).
Step 2: Guanosine <=> Guanine. Guanosine + Orthophosphate <=> Guanine + alpha-D-Ribose 1-phosphate (R02147, EC 2.4.2.1). Catalysed by purine-nucleoside phosphorylase: LK994_13760.
Step 3: Guanine <=> Xanthine. Guanine + H2O <=> Xanthine + Ammonia (R01676, EC 3.5.4.3). Catalysed by guanine deaminase: LK994_10035.
Step 4: Xanthine <=> Urate. Xanthine + NAD+ + H2O <=> Urate + NADH + H+ (R02103, EC 1.17.1.4). Catalysed by xanthine dehydrogenase small subunit: LK994_14335; xanthine dehydrogenase large subunit: LK994_14330.

GDP-DDmanHep biosynthesis, sedoheptulose-7P => GDP-DDmanHep (module M01028, complete in this genome)
Step 1: Sedoheptulose 7-phosphate <=> D-glycero-alpha-D-manno-Heptose 7-phosphate (R09769, EC 5.3.1.28). Catalysed by D-sedoheptulose 7-phosphate isomerase: gmhA (LK994_12845).
Step 2: D-glycero-alpha-D-manno-Heptose 7-phosphate <=> D-glycero-alpha-D-manno-Heptose 1,7-bisphosphate. D-glycero-alpha-D-manno-Heptose 7-phosphate + ATP <=> D-glycero-alpha-D-manno-Heptose 1,7-bisphosphate + ADP (R09770, EC 2.7.1.168). Catalysed by D-glycero-alpha-D-manno-heptose-7-phosphate kinase: LK994_12835.
